Transport in Gardnerella vaginalis
Subsystem of 2702.437 (emmamglass/bacterialvaginosis_interactions), a genome-scale metabolic model of Gardnerella vaginalis. It holds 63 reactions.
The model file names no subsystems; reactions are grouped by the subsystem or pathway that their identifiers have in BiGG, VMH, KEGG or MetaCyc, so a group may be only a fragment of its pathway.

1. TRANS-RXN0-480.cp
   Selenocysteine [extracellular] <-> Selenocysteine [cytosol]

2. electrogenic potassium:proton antiport
   2 H+ [extracellular] + K+ [extracellular] <-> K+ [cytosol] + 2 H+ [cytosol]

3. Acyl-[acyl-carrier-protein] transporter, mitochondrial
   hexadecanoyl-acp [extracellular] <-> hexadecanoyl-acp [cytosol]

4. JM_Cre_733
   Oxaloacetate [extracellular] + Citrate [extracellular] + H+ [extracellular] <-> Citrate [cytosol] + Oxaloacetate [cytosol] + H+ [cytosol]

5. JM_Cre_572
   Oxaloacetate [extracellular] + L-Malate [extracellular] <-> Oxaloacetate [cytosol] + L-Malate [cytosol]

6. citrate transport in via Co complex
   H+ [extracellular] + Citrate [extracellular] + Co2+ [extracellular] <-> H+ [cytosol] + Citrate [cytosol] + Co2+ [cytosol]

7. Co(III) Reductase: S. oneidensis
   2 Co3+ [extracellular] + methymenaquinol 7 [extracellular] <-> 2 H+ [cytosol] + 2 Co2+ [cytosol] + methylmenaquinone 7 [cytosol]

8. Sulfite Reductase (methylmenaquinone)
   Sulfite [extracellular] + 3 methymenaquinol 7 [extracellular] <-> 3 methylmenaquinone 7 [cytosol] + 3 H2O [cytosol] + H2S [cytosol]

9. Tetrathionate Reductase
   Tetrathionate [extracellular] + methymenaquinol 7 [extracellular] <-> 2 H2S2O3 [cytosol] + methylmenaquinone 7 [cytosol]

10. Fe (III) Reductase (methylmenaquinone 7: 2H per 2 e-)
   2 fe3 [extracellular] + methymenaquinol 7 [extracellular] <-> 2 H+ [cytosol] + 2 Fe2+ [cytosol] + methylmenaquinone 7 [cytosol]

11. Light_rxn_1
   2 NADPH [cytosol] + O2 [cytosol] + 14 H+ [cytosol] -> 2 H2O [extracellular] + 2 NADP [cytosol] + 12 H+ [extracellular]

12. LalaDgluMdapDala (pentapeptide) transport via diffusion (extracellular to periplasm)
   L-alanine-D-glutamate-meso-2,6-diaminoheptanedioate-D-alanine [extracellular] <-> L-alanine-D-glutamate-meso-2,6-diaminoheptanedioate-D-alanine [cytosol]

13. 3-Methyl-2-oxopentanoate transport, diffusion, mitochondrial
   3MOP [extracellular] <-> 3MOP [cytosol]

14. sphinganine 1-phosphate endoplasmic reticular transport
   Sphinganine 1-phosphate [extracellular] <-> Sphinganine 1-phosphate [cytosol]

15. Dipeptide transport (ala-gln)
   L-ala-L-gln [extracellular] <-> L-ala-L-gln [cytosol]

16. 5-Methyltetrahydrofolate mitochondrial transport via diffusion
   5-Methyltetrahydrofolate [extracellular] <-> 5-Methyltetrahydrofolate [cytosol]

17. TRANS-RXN0-478.cp
   Selenate [extracellular] + H2O [extracellular] + ATP [cytosol] <-> ADP [cytosol] + Phosphate [cytosol] + H+ [cytosol] + Selenate [cytosol]

18. calcium (Ca+2) transport via diffusion (extracellular to periplasm)
   Ca2+ [extracellular] <-> Ca2+ [cytosol]

19. Mitochondrial thiamine pyrophosphate carrier 1
   TPP [extracellular] <-> TPP [cytosol]

20. L-Prolinylglycine transport via diffusion (extracellular to periplasm)
   L-Prolinylglycine [extracellular] <-> L-Prolinylglycine [cytosol]

21. Dipeptide transport (met-ala)
   L-met-L-ala [extracellular] <-> L-met-L-ala [cytosol]

22. TRANS-RXN0-479.cp
   Selenite [extracellular] + H2O [extracellular] + ATP [cytosol] <-> ADP [cytosol] + Phosphate [cytosol] + H+ [cytosol] + Selenite [cytosol]

23. Dipeptide transport (ala-his)
   L-ala-L-his [extracellular] <-> L-ala-L-his [cytosol]

24. Chloride/Proton Antiport
   2 Cl- [extracellular] + H+ [extracellular] <-> H+ [cytosol] + 2 Cl- [cytosol]

25. Transport of dethiobiotin, mitochondrial
   Dethiobiotin [extracellular] <-> Dethiobiotin [cytosol]

26. Intracellular_FADH2_transport
   FADH2 [extracellular] <-> FADH2 [cytosol]

27. dAMP transport via diffusion (extracellular to periplasm)
   dAMP [extracellular] <-> dAMP [cytosol]

28. D-alanyl-D-alanine (DalaDala) transport via diffusion (extracellular to periplasm)
   Ala-Ala [extracellular] <-> Ala-Ala [cytosol]

29. magnesium (Mg+2) transport in/out via proton antiport (periplasm)
   2 H+ [extracellular] + Mg [extracellular] <-> 2 H+ [cytosol] + Mg [cytosol]

30. catechol transport via diffusion (extracellular to periplasm)
   Catechol [extracellular] <-> Catechol [cytosol]

31. fatty acid peroxisomal transport via ABC system
   Tetradecenoyl-CoA [extracellular] + H2O [extracellular] + ATP [cytosol] <-> Tetradecenoyl-CoA [cytosol] + ADP [cytosol] + Phosphate [cytosol] + H+ [cytosol]

32. UDP-N-acetyl-D-glucosamine transport via diffusion (extracellular to periplasm)
   UDP-N-acetylglucosamine [extracellular] <-> UDP-N-acetylglucosamine [cytosol]

33. Acyl-[acyl-carrier-protein] transporter, mitochondrial
   Acetyl-ACP [extracellular] <-> Acetyl-ACP [cytosol]

34. sulfate transport exchange via proton symport
   H+ [extracellular] + Sulfite [extracellular] <-> H+ [cytosol] + Sulfite [cytosol]

35. farnesyl diphosphate transport (mitochondrial)
   Farnesyldiphosphate [extracellular] <-> Farnesyldiphosphate [cytosol]

36. Dipeptide transport (ala-leu)
   L-ala-L-leu [extracellular] <-> L-ala-L-leu [cytosol]

37. 3-methyl-2-oxobutanoate transport, diffusion, mitochondrial
   3-Methyl-2-oxobutanoate [extracellular] <-> 3-Methyl-2-oxobutanoate [cytosol]

38. Trans-Rxnavi-26524.Ce.Brachyexp.Cpd0-1133_Cpd0-1133
   H+ [extracellular] + Celloheptaose [extracellular] <-> H+ [cytosol] + Celloheptaose [cytosol]

39. Fructoselysine transport via proton symport (periplasm)
   fructoselysine [extracellular] + H+ [extracellular] <-> H+ [cytosol] + fructoselysine [cytosol]

40. fatty acid peroxisomal transport
   tetracosanoate [extracellular] <-> tetracosanoate [cytosol]

41. all-trans-Octaprenyl diphosphate
   Farnesylfarnesylgeraniol [extracellular] <-> Farnesylfarnesylgeraniol [cytosol]

42. squalene endoplamic reticular transport
   Supraene [extracellular] <-> Supraene [cytosol]

43. manganese transport in via proton symport, EC 2.A.55.-.-
   Mn2+ [extracellular] + H+ [extracellular] <-> Mn2+ [cytosol] + H+ [cytosol]

44. Quinolinate reversible mitochondrial transport
   Quinolinate [extracellular] <-> Quinolinate [cytosol]

45. -
   Malonyl-CoA [extracellular] <-> Malonyl-CoA [cytosol]

46. Cotransport of L-alanine and H+
   2 L-Alanine [extracellular] + 2 H+ [extracellular] <-> 2 L-Alanine [cytosol] + 2 H+ [cytosol]

47. Trans-Rxnbwi-115637.Ce.Maizeexp.Tyr_Tyr, EC 2.A.3.1.-
   L-Tyrosine [extracellular] + H+ [extracellular] <-> H+ [cytosol] + L-Tyrosine [cytosol]

48. Trans-Rxnbwi-115637.Ce.Maizeexp.Ile_Ile
   H+ [extracellular] + L-Isoleucine [extracellular] <-> H+ [cytosol] + L-Isoleucine [cytosol]

49. Cotransport of L-cysteine and H+
   2 H+ [extracellular] + 2 L-Cysteine [extracellular] <-> 2 H+ [cytosol] + 2 L-Cysteine [cytosol]

50. Cotransport of L-leucine and H+
   2 H+ [extracellular] + 2 L-Leucine [extracellular] <-> 2 H+ [cytosol] + 2 L-Leucine [cytosol]

51. aspartate-glutamate peroxisomal shuttle
   L-Glutamate [extracellular] + L-Aspartate [extracellular] <-> L-Glutamate [cytosol] + L-Aspartate [cytosol]

52. sodium independent glutamine/arginine exchange
   L-Arginine [extracellular] + L-Glutamine [extracellular] <-> L-Arginine [cytosol] + L-Glutamine [cytosol]

53. Cotransport of L-glycine and H+
   2 Glycine [extracellular] + 2 H+ [extracellular] <-> 2 Glycine [cytosol] + 2 H+ [cytosol]

54. Cotransport of L-phenylalanine and H+
   2 L-Phenylalanine [extracellular] + 2 H+ [extracellular] <-> 2 L-Phenylalanine [cytosol] + 2 H+ [cytosol]

55. Trans-Rxnbwi-115637.Ce.Maizeexp.Pro_Pro
   H+ [extracellular] + L-Proline [extracellular] <-> H+ [cytosol] + L-Proline [cytosol]

56. Cotransport of L-serine and H+
   2 L-Serine [extracellular] + 2 H+ [extracellular] <-> 2 L-Serine [cytosol] + 2 H+ [cytosol]

57. tryptophan uptake
   L-Tryptophan [extracellular] <-> L-Tryptophan [cytosol]

58. Cotransport of L-histidine and H+
   2 H+ [extracellular] + 2 L-Histidine [extracellular] <-> 2 H+ [cytosol] + 2 L-Histidine [cytosol]

59. L-lysine transport via diffusion (extracellular to periplasm)
   L-Lysine [extracellular] <-> L-Lysine [cytosol]

60. Trans-Rxnbwi-115637.Ce.Maizeexp.Val_Val
   H+ [extracellular] + L-Valine [extracellular] <-> H+ [cytosol] + L-Valine [cytosol]

61. Trans-Rxnbwi-115637.Ce.Maizeexp.Asn_Asn
   H+ [extracellular] + L-Asparagine [extracellular] <-> H+ [cytosol] + L-Asparagine [cytosol]

62. L-threonine  via sodium symport (periplasm)
   L-Threonine [extracellular] + Na+ [extracellular] <-> L-Threonine [cytosol] + Na+ [cytosol]

63. Cotransport of L-methionine and H+
   2 L-Methionine [extracellular] + 2 H+ [extracellular] <-> 2 L-Methionine [cytosol] + 2 H+ [cytosol]